One subsystem of gapfilled_cpd00002_c0 (C-CoMP-STC/GEM-mit1002), a genome-scale metabolic model of an organism or community that the file does not name: 7 reactions and 4 genes.
The model file names no subsystems; reactions are grouped by the subsystem or pathway that their identifiers have in BiGG, VMH, KEGG or MetaCyc, so a group may be only a fragment of its pathway.

reaction | equation | compartment | EC | gene rule | PMID
ATP:4-amino-5-hydroxymethyl-2-methylpyrimidine 5-phosphotransferase | ATP + Toxopyrimidine -> ADP + H+ + 4-Amino-5-phosphomethyl-2-methylpyrimidine | cytosol | 2.7.1.49 | 91 | -
ATP:4-amino-2-methyl-5-phosphomethylpyrimidine phosphotransferase | ATP + H+ + 4-Amino-5-phosphomethyl-2-methylpyrimidine -> ADP + 4-Amino-2-methyl-5-diphosphomethylpyrimidine | cytosol | 2.7.4.7 | 91 | -
2-methyl-4-amino-5-hydroxymethylpyrimidine-diphosphate:4-methyl-5-(2-phosphoethyl)-thiazole 2-methyl-4-aminopyridine-5-methenyltransferase | 4-Methyl-5--2-phosphoethyl-thiazole + 4-Amino-2-methyl-5-diphosphomethylpyrimidine -> PPi + Thiamine phosphate | cytosol | 2.5.1.3 | 91 | -
ATP:thiamin-phosphate phosphotransferase | ATP + H+ + Thiamine phosphate -> ADP + TPP | cytosol | 2.7.4.16 | 2605 | -
thiamine-phosphate diphosphorylase | 2 H+ + 4-Amino-2-methyl-5-diphosphomethylpyrimidine + 2-(2-Carboxy-4-methylthiazol-5-yl)ethyl phosphate -> CO2 + PPi + Thiamine phosphate | cytosol | 2.5.1.3 | 91 | -
thiC (gene name) | S-Adenosyl-L-methionine + AIR <-> Formate + L-Methionine + H+ + CO + 4-Amino-5-phosphomethyl-2-methylpyrimidine + 5'-Deoxyadenosine | cytosol | 4.1.99.17 | 92 | -
1-Deoxy-D-xylulose-5-phosphate pyruvate-lyase (carboxylating) | Pyruvate + H+ + Glyceraldehyde3-phosphate -> CO2 + 1-deoxy-D-xylulose5-phosphate | cytosol | 2.2.1.7 | 2603 | -

Genes: 91, 2603, 2605, 92

Subsystem: Thiamine metabolism